# Metabolic pathways - Klebsiella terrigena (part 8 of 10)
KEGG pathway rtg01100
Organism: Klebsiella terrigena (Prokaryotes > Bacteria > Enterobacteria > Klebsiella)
Projected from a reference pathway through KEGG orthologs, so not all of it need apply to this organism.

Further reactions:
  dCTP <=> dUTP. dCTP + H2O <=> dUTP + Ammonia (R02325, EC 3.5.4.13). Catalysed by dCTP deaminase: dcd (NCTC13098_02317).
  dUDP <=> dUMP. ATP + dUMP <=> ADP + dUDP (R02098, EC 2.7.4.9). Catalysed by dTMP kinase: tmk.
  dUTP <=> UTP. UTP + Formate <=> dUTP + CO2 + H2O (R11635, EC 1.1.98.6). Catalysed by ribonucleoside-triphosphate reductase (formate): nrdD.
  CTP <=> dCTP. CTP + Formate <=> dCTP + CO2 + H2O (R11636, EC 1.1.98.6). Catalysed by ribonucleoside-triphosphate reductase (formate): nrdD.
  Cadaverine <=> 5-Aminopentanal. Cadaverine + H2O + Oxygen <=> 5-Aminopentanal + Ammonia + Hydrogen peroxide (R06740, EC 1.4.3.21). Catalysed by primary-amine oxidase: maoA (NCTC13098_04029).
  L-Serine <=> D-Serine (R00589, EC 5.1.1.10). Catalysed by amino-acid racemase: ygeA.
  D-Serine <=> Pyruvate. D-Serine <=> Pyruvate + Ammonia (R00221, EC 4.3.1.18). Catalysed by D-serine dehydratase: dsdA (NCTC13098_00025), NCTC13098_06398.
  L-Serine <=> Dehydroalanine. L-Serine <=> Dehydroalanine + H2O (R00590, EC 4.3.1.17). Catalysed by L-serine dehydratase: sdaA_1.
  L-Serine <=> 5,10-Methylenetetrahydromethanopterin. L-Serine + 5,6,7,8-Tetrahydromethanopterin <=> 5,10-Methylenetetrahydromethanopterin + Glycine + H2O (R09099, EC 2.1.2.1). Catalysed by glycine hydroxymethyltransferase: glyA.
  D-Glycerate <=> 2-Hydroxy-3-oxopropanoate. D-Glycerate + NAD+ <=> 2-Hydroxy-3-oxopropanoate + NADH + H+ (R01745, EC 1.1.1.60). Catalysed by 2-hydroxy-3-oxopropionate reductase: garR_1 (NCTC13098_00761), garR_2 (NCTC13098_00762).
  D-Glycerate <=> 2-Hydroxy-3-oxopropanoate. D-Glycerate + NADP+ <=> 2-Hydroxy-3-oxopropanoate + NADPH + H+ (R01747, EC 1.1.1.60). Catalysed by 2-hydroxy-3-oxopropionate reductase: garR_1, garR_2.
  Chitin <=> N-Acetyl-D-glucosamine. Chitin + H2O <=> N-Acetyl-D-glucosamine + Chitin (R01206, EC 3.2.1.14). Catalysed by chitinase: chiA1 (NCTC13098_04229).
  Chitin <=> Chitobiose. Chitin + H2O <=> Chitobiose + Chitin (R02334, EC 3.2.1.14). Catalysed by chitinase: chiA1.
  Chitobiose <=> N-Acetyl-D-glucosamine. Chitobiose + H2O <=> 2 N-Acetyl-D-glucosamine (R00022, EC 3.2.1.52). Catalysed by beta-N-acetylhexosaminidase: nagZ (NCTC13098_04439); hexosaminidase: exo_I_1.
  Uroporphyrinogen I <=> Coproporphyrinogen I. Uroporphyrinogen I <=> Coproporphyrinogen I + 4 CO2 (R04972, EC 4.1.1.37). Catalysed by uroporphyrinogen decarboxylase: hemE.
  Heme <=> Heme O. Heme + H2O + trans,trans-Farnesyl diphosphate <=> Heme O + Diphosphate (R07411, EC 2.5.1.141). Catalysed by heme o synthase: cyoE (NCTC13098_05797).
  Hydroxyproline <=> L-1-Pyrroline-3-hydroxy-5-carboxylate. Hydroxyproline + NAD+ <=> L-1-Pyrroline-3-hydroxy-5-carboxylate + NADH + H+ (R03291, EC 1.5.1.2). Catalysed by pyrroline-5-carboxylate reductase: proC_1, proC_2.
  Hydroxyproline <=> L-1-Pyrroline-3-hydroxy-5-carboxylate. Hydroxyproline + NADP+ <=> L-1-Pyrroline-3-hydroxy-5-carboxylate + NADPH + H+ (R03293, EC 1.5.1.2). Catalysed by pyrroline-5-carboxylate reductase: proC_1, proC_2.
  alpha-D-Ribose 1-phosphate <=> D-Ribose 5-phosphate (R01057, EC 5.4.2.2, 5.4.2.7). Catalysed by phosphoglucomutase: pgm; phosphopentomutase: deoB_2 (NCTC13098_06356).
  UMP <=> UTP. UTP + H2O <=> UMP + Diphosphate (R00662, EC 3.6.1.9, 3.6.1.-). Catalysed by nucleoside triphosphate diphosphatase: mazG; nucleoside triphosphate pyrophosphatase: yhdE; UTP pyrophosphatase: NCTC13098_00806.
  UMP <=> Uridine. UMP + H2O <=> Uridine + Orthophosphate (R00963, EC 3.1.3.5, 3.1.3.-). Catalysed by 5'-nucleotidase: nagD; 5'/3'-nucleotidase: surE; pyrimidine 5'-nucleotidase: yjjG; 5'-nucleotidase / UDP-sugar diphosphatase: ushA_2.
  UMP <=> Uracil. UMP + Diphosphate <=> Uracil + 5-Phospho-alpha-D-ribose 1-diphosphate (R00966, EC 2.4.2.9). Catalysed by uracil phosphoribosyltransferase: upp (NCTC13098_01794).
  UMP <=> Uridine. UTP + Uridine <=> UDP + UMP (R00967). Catalysed by uridine kinase: udk.
  UMP <=> Uridine. GTP + Uridine <=> GDP + UMP (R00968, EC 2.7.1.48). Catalysed by uridine kinase: udk.
  UMP <=> Uridine. ITP + Uridine <=> IDP + UMP (R00970). Catalysed by uridine kinase: udk.
  UMP <=> Uridine. dGTP + Uridine <=> dGDP + UMP (R01880). Catalysed by uridine kinase: udk.
  UMP <=> Uridine. dTTP + Uridine <=> dTDP + UMP (R02097). Catalysed by uridine kinase: udk.
  UMP <=> Uridine. dCTP + Uridine <=> dCDP + UMP (R02327). Catalysed by uridine kinase: udk.
  UMP <=> Uridine. dUTP + Uridine <=> dUDP + UMP (R02332). Catalysed by uridine kinase: udk.
  UMP <=> Uracil. UMP + H2O <=> Uracil + D-Ribose 5-phosphate (R12955, EC 3.2.2.10). Catalysed by pyrimidine/purine-5'-nucleotide nucleosidase: ygdH.
  Riboflavin <=> FMN. FMN + H2O <=> Riboflavin + Orthophosphate (R00548, EC 3.1.3.102, 3.1.3.2). Catalysed by 4-phytase / acid phosphatase: agp_2 (NCTC13098_04907); acid phosphatase (class B): aphA (NCTC13098_06843); acid phosphatase (class A): phoC_2 (NCTC13098_04223); FMN hydrolase / 5-amino-6-(5-phospho-D-ribitylamino)uracil phosphatase: ybjI; FMN hydrolase / 5-amino-6-(5-phospho-D-ribitylamino)uracil phosphatase: yfnB.
  Thiamin diphosphate <=> Thiamin monophosphate. Thiamin diphosphate + H2O <=> Thiamin monophosphate + Orthophosphate (R00615, EC 3.6.1.-). Catalysed by ribosome biogenesis GTPase / thiamine phosphate phosphatase: rsgA.
  Thiamin diphosphate <=> Thiamin triphosphate. Thiamin diphosphate + ADP <=> Thiamin triphosphate + AMP (R11319, EC 2.7.4.3). Catalysed by adenylate kinase: adk.
  Inositol 1-phosphate <=> myo-Inositol. Inositol 1-phosphate + H2O <=> myo-Inositol + Orthophosphate (R01185, EC 3.1.3.25). Catalysed by myo-inositol-1(or 4)-monophosphatase: suhB_1, suhB_2, suhB_3.
  myo-Inositol <=> 2,4,6/3,5-Pentahydroxycyclohexanone. myo-Inositol + NAD+ <=> 2,4,6/3,5-Pentahydroxycyclohexanone + NADH + H+ (R01183, EC 1.1.1.18). Catalysed by myo-inositol 2-dehydrogenase / D-chiro-inositol 1-dehydrogenase: iolG (NCTC13098_06577).
  2,4,6/3,5-Pentahydroxycyclohexanone <=> 3D-3,5/4-Trihydroxycyclohexane-1,2-dione. 2,4,6/3,5-Pentahydroxycyclohexanone <=> 3D-3,5/4-Trihydroxycyclohexane-1,2-dione + H2O (R02782, EC 4.2.1.44). Catalysed by inosose dehydratase: iolE_2 (NCTC13098_06575).
  5-Deoxy-D-glucuronate <=> 2-Deoxy-5-keto-D-gluconic acid (R08503, EC 5.3.1.30). Catalysed by 5-deoxy-glucuronate isomerase: iolB (NCTC13098_06586).
  Menaquinone <=> Menaquinol. Menaquinone + H+ + NADH <=> Menaquinol + NAD+ (R02964, EC 1.6.5.2). Catalysed by NAD(P)H dehydrogenase (quinone): kefF_2 (NCTC13098_06467); NAD(P)H dehydrogenase (quinone): wrbA (NCTC13098_04754); NAD(P)H dehydrogenase (quinone): qorB_2 (NCTC13098_06684).
  4-Hydroxybenzoate <=> 4-Hydroxybenzaldehyde. 4-Hydroxybenzaldehyde + NAD+ + H2O <=> 4-Hydroxybenzoate + NADH + H+ (R01293, EC 1.2.1.28). Catalysed by benzaldehyde dehydrogenase (NAD): xylC.
  4-Hydroxybenzoate <=> 3,4-Dihydroxybenzoate. 4-Hydroxybenzoate + Oxygen + NADPH + H+ <=> 3,4-Dihydroxybenzoate + NADP+ + H2O (R01298, EC 1.14.13.2). Catalysed by p-hydroxybenzoate 3-monooxygenase: pobA (NCTC13098_06382).
  2-Polyprenyl-6-methoxyphenol <=> 2-Polyprenyl-6-methoxy-1,4-benzoquinone. 2-Polyprenyl-6-methoxyphenol + Oxygen <=> 2-Polyprenyl-6-methoxy-1,4-benzoquinone + H2O (R08773, EC 1.14.13.-). Catalysed by 2-octaprenyl-6-methoxyphenol hydroxylase: ubiH.
  2-Polyprenyl-6-methoxy-1,4-benzoquinone <=> 2-Polyprenyl-3-methyl-6-methoxy-1,4-benzoquinone. 2-Polyprenyl-6-methoxy-1,4-benzoquinone + S-Adenosyl-L-methionine <=> 2-Polyprenyl-3-methyl-6-methoxy-1,4-benzoquinone + S-Adenosyl-L-homocysteine (R08774). Catalysed by demethylmenaquinone methyltransferase / 2-methoxy-6-polyprenyl-1,4-benzoquinol methylase: ubiE.
  2-Polyprenyl-3-methyl-6-methoxy-1,4-benzoquinone <=> 2-Polyprenyl-3-methyl-5-hydroxy-6-methoxy-1,4-benzoquinone. 2-Polyprenyl-3-methyl-6-methoxy-1,4-benzoquinone + Reduced acceptor + Oxygen <=> 2-Polyprenyl-3-methyl-5-hydroxy-6-methoxy-1,4-benzoquinone + Acceptor + H2O (R08775, EC 1.14.13.-). Catalysed by 3-demethoxyubiquinol 3-hydroxylase: ubiF_2.
  Links Ubiquinol and Ubiquinone. 2 Ubiquinol + Oxygen + 4 H+ <=> 2 Ubiquinone + 2 H2O + 4 H+ (R11325, EC 7.1.1.7). Catalysed by cytochrome bd ubiquinol oxidase subunit I: cydA_2 (NCTC13098_05281); cytochrome bd ubiquinol oxidase subunit II: appB (NCTC13098_03912), cydB (NCTC13098_05280).
  Links Ubiquinol and Ubiquinone. 2 Ubiquinol + Oxygen + 8 H+ <=> 2 Ubiquinone + 2 H2O + 8 H+ (R11335, EC 7.1.1.3). Catalysed by cytochrome o ubiquinol oxidase subunit II: cyoA (NCTC13098_05793); cytochrome o ubiquinol oxidase subunit I: cyoB (NCTC13098_05794).
  L-Homocysteine <=> L-Methionine. S-Methyl-L-methionine + L-Homocysteine <=> 2 L-Methionine (R11063, EC 2.1.1.10). Catalysed by homocysteine S-methyltransferase: mmuM (NCTC13098_05897).
  meso-2,6-Diaminoheptanedioate <=> UDP-N-acetylmuramoyl-L-alanyl-gamma-D-glutamyl-meso-2,6-diaminopimelate. ATP + UDP-N-acetylmuramoyl-L-alanyl-D-glutamate + meso-2,6-Diaminoheptanedioate <=> ADP + Orthophosphate + UDP-N-acetylmuramoyl-L-alanyl-gamma-D-glutamyl-meso-2,6-diaminopimelate (R02788, EC 6.3.2.13). Catalysed by UDP-N-acetylmuramoyl-L-alanyl-D-glutamate--2,6-diaminopimelate ligase: murE (NCTC13098_06210).
  UDP-N-acetylmuramoyl-L-alanyl-gamma-D-glutamyl-meso-2,6-diaminopimelate <=> UDP-N-acetylmuramoyl-L-alanyl-D-glutamyl-6-carboxy-L-lysyl-D-alanyl-D-alanine. ATP + UDP-N-acetylmuramoyl-L-alanyl-gamma-D-glutamyl-meso-2,6-diaminopimelate + D-Alanyl-D-alanine <=> ADP + Orthophosphate + UDP-N-acetylmuramoyl-L-alanyl-D-glutamyl-6-carboxy-L-lysyl-D-alanyl-D-alanine (R04617, EC 6.3.2.10). Catalysed by UDP-N-acetylmuramoyl-tripeptide--D-alanyl-D-alanine ligase: murF_2 (NCTC13098_06209).
  UDP-N-acetylmuramoyl-L-alanyl-D-glutamyl-6-carboxy-L-lysyl-D-alanyl-D-alanine <=> Undecaprenyl-diphospho-N-acetylmuramoyl-L-alanyl-D-glutamyl-meso-2,6-diaminopimeloyl-D-alanyl-D-alanine. UDP-N-acetylmuramoyl-L-alanyl-D-glutamyl-6-carboxy-L-lysyl-D-alanyl-D-alanine + di-trans,poly-cis-Undecaprenyl phosphate <=> UMP + Undecaprenyl-diphospho-N-acetylmuramoyl-L-alanyl-D-glutamyl-meso-2,6-diaminopimeloyl-D-alanyl-D-alanine (R05630, EC 2.7.8.13). Catalysed by phospho-N-acetylmuramoyl-pentapeptide-transferase: mraY (NCTC13098_06207).
  Undecaprenyl-diphospho-N-acetylmuramoyl-L-alanyl-D-glutamyl-meso-2,6-diaminopimeloyl-D-alanyl-D-alanine <=> Undecaprenyl-diphospho-N-acetylmuramoyl-(N-acetylglucosamine)-L-alanyl-D-glutamyl-meso-2,6-diaminopimeloyl-D-alanyl-D-alanine. Undecaprenyl-diphospho-N-acetylmuramoyl-L-alanyl-D-glutamyl-meso-2,6-diaminopimeloyl-D-alanyl-D-alanine + UDP-N-acetyl-alpha-D-glucosamine <=> Undecaprenyl-diphospho-N-acetylmuramoyl-(N-acetylglucosamine)-L-alanyl-D-glutamyl-meso-2,6-diaminopimeloyl-D-alanyl-D-alanine + UDP (R05032, EC 2.4.1.227). Catalysed by UDP-N-acetylglucosamine--N-acetylmuramyl-(pentapeptide) pyrophosphoryl-undecaprenol N-acetylglucosamine transferase: murG (NCTC13098_06204).
  UDP-glucose <=> D-Glucose 1-phosphate. UDP-glucose + H2O <=> UMP + D-Glucose 1-phosphate (R00287, EC 3.6.1.9). Catalysed by nucleoside triphosphate diphosphatase: mazG.
  Sucrose <=> D-Glucose + D-Fructose. Sucrose + H2O <=> D-Fructose + D-Glucose (R00801, EC 3.2.1.10, 3.2.1.20, 3.2.1.26). Catalysed by oligo-1,6-glucosidase: malL_3; alpha-glucosidase: malL_2 (NCTC13098_04056), tvaI (NCTC13098_05852); beta-fructofuranosidase: sacA_1 (NCTC13098_01256), scrB_2 (NCTC13098_05540).
  alpha,alpha-Trehalose <=> D-Glucose. alpha,alpha-Trehalose + H2O <=> 2 D-Glucose (R00010, EC 3.2.1.28). Catalysed by alpha,alpha-trehalase: treF (NCTC13098_00298), treA_1 (NCTC13098_02903).
  UDP-glucose <=> alpha,alpha'-Trehalose 6-phosphate. UDP-glucose + alpha-D-Glucose 6-phosphate <=> UDP + alpha,alpha'-Trehalose 6-phosphate (R02737, EC 2.4.1.15). Catalysed by trehalose 6-phosphate synthase: otsA (NCTC13098_02686).
  alpha,alpha'-Trehalose 6-phosphate <=> D-Glucose. H2O + alpha,alpha'-Trehalose 6-phosphate <=> D-Glucose + D-Glucose 6-phosphate (R00837, EC 3.2.1.122, 3.2.1.93). Catalysed by trehalose-6-phosphate hydrolase: treA_2 (NCTC13098_06638); maltose-6'-phosphate glucosidase: aglB (NCTC13098_00021), malH (NCTC13098_04297).
  alpha,alpha'-Trehalose 6-phosphate <=> alpha,alpha-Trehalose. alpha,alpha'-Trehalose 6-phosphate + H2O <=> alpha,alpha-Trehalose + Orthophosphate (R02778, EC 3.1.3.12). Catalysed by trehalose 6-phosphate phosphatase: otsB (NCTC13098_02685).
  UDP-glucose <=> Cellulose. UDP-glucose + Cellulose <=> UDP + Cellulose (R02889, EC 2.4.1.12). Catalysed by cellulose synthase (UDP-forming): bcsA_2 (NCTC13098_00257).
  Cellobiose <=> D-Glucose. Cellobiose + H2O <=> 2 D-Glucose (R00306, EC 3.2.1.21). Catalysed by beta-glucosidase: bglX_2, bglB_1.
  Cellodextrin <=> Cellobiose. Cellodextrin + (n-2) H2O <=> (n-2) D-Glucose + Cellobiose (R02887, EC 3.2.1.21). Catalysed by beta-glucosidase: bglX_2, bglB_1.
  beta-D-Glucoside <=> D-Glucose. beta-D-Glucoside + H2O <=> D-Glucose + ROH (R03527, EC 3.2.1.21). Catalysed by beta-glucosidase: bglX_2, bglB_1.
  D-Glucuronolactone <=> D-Glucarate. D-Glucuronolactone + NAD+ + 2 H2O <=> D-Glucarate + NADH + H+ (R02957, EC 1.2.1.3). Catalysed by aldehyde dehydrogenase (NAD+): NCTC13098_01960.
  D-Glucarate <=> 5-Dehydro-4-deoxy-D-glucarate. D-Glucarate <=> 5-Dehydro-4-deoxy-D-glucarate + H2O (R02752, EC 4.2.1.40). Catalysed by glucarate dehydratase: gudD_1 (NCTC13098_01375).
  5-Dehydro-4-deoxy-D-glucarate <=> 2-Hydroxy-3-oxopropanoate. 5-Dehydro-4-deoxy-D-glucarate <=> Pyruvate + 2-Hydroxy-3-oxopropanoate (R02754, EC 4.1.2.20). Catalysed by 2-dehydro-3-deoxyglucarate aldolase: garL_2.
  D-Glucarate <=> 2-Dehydro-3-deoxy-D-glucarate. D-Glucarate <=> 2-Dehydro-3-deoxy-D-glucarate + H2O (R08056, EC 4.2.1.40). Catalysed by glucarate dehydratase: gudD_1.
  L-Gulonate <=> D-Fructuronate. L-Gulonate + NAD+ <=> D-Fructuronate + NADH + H+ (R10848, EC 1.1.1.380). Catalysed by L-gulonate 5-dehydrogenase: tdh_2 (NCTC13098_03452).
  3-Dehydro-L-gulonate <=> 3-Dehydro-L-gulonate 6-phosphate. 3-Dehydro-L-gulonate + ATP <=> 3-Dehydro-L-gulonate 6-phosphate + ADP (R07127, EC 2.7.1.53). Catalysed by L-xylulokinase: lyx_1 (NCTC13098_00186).
  L-Xylulose <=> L-Xylulose 5-phosphate. ATP + L-Xylulose <=> ADP + L-Xylulose 5-phosphate (R01901, EC 2.7.1.53). Catalysed by L-xylulokinase: lyx_1.
  L-Xylulose <=> L-Xylulose 1-phosphate. ATP + L-Xylulose <=> ADP + L-Xylulose 1-phosphate (R01902, EC 2.7.1.5). Catalysed by rhamnulokinase: rhaB (NCTC13098_07121).
  L-Xylulose 1-phosphate <=> Glycolaldehyde. L-Xylulose 1-phosphate <=> Glycerone phosphate + Glycolaldehyde (R01785, EC 4.1.2.19). Catalysed by rhamnulose-1-phosphate aldolase: rhaD (NCTC13098_07123).
  L-Arabinose <=> L-Ribulose (R01761, EC 5.3.1.4). Catalysed by L-arabinose isomerase: NCTC13098_00629, NCTC13098_00630, araA (NCTC13098_06239).
  O-Succinyl-L-homoserine <=> 2-Oxobutanoate. O-Succinyl-L-homoserine + H2O <=> 2-Oxobutanoate + Succinate + Ammonia (R00999, EC 2.5.1.48). Catalysed by cystathionine gamma-synthase: metB_1.
  O-Succinyl-L-homoserine <=> L-Homocysteine. O-Succinyl-L-homoserine + Hydrogen sulfide <=> L-Homocysteine + Succinate (R01288, EC 2.5.1.48). Catalysed by cystathionine gamma-synthase: metB_1.
  Toluate <=> cis-1,2-Dihydroxy-4-methylcyclohexa-3,5-diene-1-carboxylate. Toluate + Oxygen + NADPH + H+ <=> cis-1,2-Dihydroxy-4-methylcyclohexa-3,5-diene-1-carboxylate + NADP+ (R05291, EC 1.14.12.-). Catalysed by benzoate/toluate 1,2-dioxygenase subunit alpha: cbdA; benzoate/toluate 1,2-dioxygenase subunit beta: cbdB; benzoate/toluate 1,2-dioxygenase reductase component: benC.
  cis-1,2-Dihydroxy-4-methylcyclohexa-3,5-diene-1-carboxylate <=> 4-Methylcatechol. cis-1,2-Dihydroxy-4-methylcyclohexa-3,5-diene-1-carboxylate + NADP+ <=> 4-Methylcatechol + CO2 + NADPH + H+ (R05293, EC 1.3.1.67). Catalysed by dihydroxycyclohexadiene carboxylate dehydrogenase: lvr_2.
  Indolepyruvate <=> Indole-3-acetaldehyde. Indolepyruvate <=> Indole-3-acetaldehyde + CO2 (R01974, EC 4.1.1.74). Catalysed by indolepyruvate decarboxylase: ipdC (NCTC13098_01877).
  Indole-3-acetaldehyde <=> Indole-3-acetate. Indole-3-acetaldehyde + NAD+ + H2O <=> Indole-3-acetate + NADH + H+ (R02678, EC 1.2.1.3). Catalysed by aldehyde dehydrogenase (NAD+): NCTC13098_01960.
  (Indol-3-yl)acetamide <=> Indole-3-acetate. (Indol-3-yl)acetamide + H2O <=> Indole-3-acetate + Ammonia (R03096, EC 3.5.1.4). Catalysed by amidase: NCTC13098_02419, mdlY.
  (Indol-3-yl)acetamide <=> 3-Indoleacetonitrile. (Indol-3-yl)acetamide <=> 3-Indoleacetonitrile + H2O (R04020, EC 4.2.1.84). Catalysed by nitrile hydratase subunit alpha: nhhA (NCTC13098_02418); nitrile hydratase subunit beta: nthB (NCTC13098_02417).
  Phenylacetyl-CoA <=> Phenylacetic acid. Phenylacetyl-CoA + H2O <=> Phenylacetic acid + CoA (R09840, EC 3.1.2.-). Catalysed by acyl-CoA thioesterase: paaI (NCTC13098_04016).
  3-Oxoadipyl-CoA <=> 3-Oxoadipate. Succinyl-CoA + 3-Oxoadipate <=> Succinate + 3-Oxoadipyl-CoA (R02990, EC 2.8.3.6). Catalysed by 3-oxoadipate CoA-transferase, alpha subunit: pcaI (NCTC13098_03382); 3-oxoadipate CoA-transferase, beta subunit: pcaJ (NCTC13098_03383).
  3,4-Dihydroxyphenylacetaldehyde <=> 3,4-Dihydroxyphenylacetate. 3,4-Dihydroxyphenylacetaldehyde + NAD+ + H2O <=> 3,4-Dihydroxyphenylacetate + NADH + H+ (R03300, EC 1.2.1.39). Catalysed by phenylacetaldehyde dehydrogenase: feaB_2.
  3-Hydroxyanthranilate <=> Cinnavalininate. 2 3-Hydroxyanthranilate + 4 Oxygen <=> Cinnavalininate + 2 Superoxide + 2 Hydrogen peroxide + 2 H+ (R02670, EC 1.11.1.6). Catalysed by catalase: katE_1 (NCTC13098_04193), srpA (NCTC13098_04836).
  Nicotinate D-ribonucleotide <=> Nicotinate. Nicotinate D-ribonucleotide + Diphosphate + ADP + Orthophosphate <=> Nicotinate + 5-Phospho-alpha-D-ribose 1-diphosphate + ATP + H2O + H+ (R01724, EC 6.3.4.21). Catalysed by nicotinate phosphoribosyltransferase: pncB (NCTC13098_05017).
  Nicotinate <=> Nicotinamide. Nicotinamide + H2O <=> Nicotinate + Ammonia (R01268, EC 3.5.1.19). Catalysed by nicotinamidase/pyrazinamidase: NCTC13098_04228.
  Nicotinate D-ribonucleotide <=> Deamino-NAD+. Deamino-NAD+ + H2O <=> AMP + Nicotinate D-ribonucleotide (R03004, EC 3.6.1.22, 3.6.1.9). Catalysed by NAD+ diphosphatase: nudC (NCTC13098_06930); nucleoside triphosphate diphosphatase: mazG.
  Nicotinate D-ribonucleotide <=> Nicotinate D-ribonucleoside. Nicotinate D-ribonucleotide + H2O <=> Nicotinate D-ribonucleoside + Orthophosphate (R03346, EC 3.1.3.5). Catalysed by 5'-nucleotidase: nagD; 5'/3'-nucleotidase: surE; 5'-nucleotidase / UDP-sugar diphosphatase: ushA_2.
  Nicotinate D-ribonucleoside <=> Nicotinate. Nicotinate D-ribonucleoside + Orthophosphate <=> Nicotinate + alpha-D-Ribose 1-phosphate + H+ (R02295, EC 2.4.2.1). Catalysed by purine-nucleoside phosphorylase: deoD_2.
  NAD+ <=> NADP+. ATP + NAD+ <=> ADP + NADP+ (R00104, EC 2.7.1.23). Catalysed by NAD+ kinase: ppnK (NCTC13098_01652).
  NAD+ <=> NADP+. NADPH + NAD+ <=> NADP+ + NADH (R00112, EC 1.6.1.1). Catalysed by NAD(P) transhydrogenase: sthA (NCTC13098_07080).
  NAD+ <=> Nicotinamide. NAD+ + Histone N6-acetyl-L-lysine + H2O <=> Nicotinamide + Histone-L-lysine + O-Acetyl-ADP-ribose + H+ (R10633, EC 2.3.1.286). Catalysed by NAD-dependent protein deacetylase/lipoamidase: cobB (NCTC13098_04417).
  NAD+ <=> Nicotinamide. NAD+ + Protein N6-acetyl-L-lysine + H2O <=> Nicotinamide + Protein lysine + O-Acetyl-ADP-ribose + H+ (R10634, EC 2.3.1.286). Catalysed by NAD-dependent protein deacetylase/lipoamidase: cobB.
  NAD+ <=> NADP+. NADPH + NAD+ + H+ <=> NADP+ + NADH + H+ (R13176, EC 7.1.1.1). Catalysed by proton-translocating NAD(P)+ transhydrogenase subunit alpha: pntA_1 (NCTC13098_03371), pntA_2 (NCTC13098_03372); proton-translocating NAD(P)+ transhydrogenase subunit beta: pntB (NCTC13098_03373).
  dGDP <=> dGTP. dGTP + Pyruvate <=> dGDP + Phosphoenolpyruvate (R01858, EC 2.7.1.40). Catalysed by pyruvate kinase: pykF.
  dGDP <=> dGMP. ATP + dGMP <=> ADP + dGDP (R02090, EC 2.7.4.8). Catalysed by guanylate kinase: gmk.
  dCDP <=> dCMP. ATP + dCMP <=> ADP + dCDP (R01665, EC 2.7.4.25). Catalysed by CMP/dCMP kinase: cmk.
  L-Galactonate <=> D-Tagaturonate. L-Galactonate + NAD+ <=> D-Tagaturonate + NADH + H+ (R12146, EC 1.1.1.414). Catalysed by L-galactonate 5-dehydrogenase: tdh_3 (NCTC13098_06016).
  L-Alanine <=> D-Alanine (R00401, EC 5.1.1.1). Catalysed by alanine racemase: dadX (NCTC13098_02831), alr (NCTC13098_06845).
  (1R,6S)-1,6-Dihydroxycyclohexa-2,4-diene-1-carboxylate <=> Benzoate. Benzoate + NADPH + H+ + Oxygen <=> (1R,6S)-1,6-Dihydroxycyclohexa-2,4-diene-1-carboxylate + NADP+ (R05622, EC 1.14.12.10). Catalysed by benzoate/toluate 1,2-dioxygenase subunit alpha: cbdA; benzoate/toluate 1,2-dioxygenase subunit beta: cbdB; benzoate/toluate 1,2-dioxygenase reductase component: benC.
  Formate <=> CO2. Formate + NAD+ <=> H+ + CO2 + NADH (R00519, EC 1.17.1.9). Catalysed by formate dehydrogenase iron-sulfur subunit: fdoH_1 (NCTC13098_06026), fdoH_3 (NCTC13098_07144); formate dehydrogenase subunit gamma: fdoI_1 (NCTC13098_06028), fdoI_2 (NCTC13098_07145).
  4-Guanidinobutanamide <=> 4-Guanidinobutanoate. 4-Guanidinobutanamide + H2O <=> 4-Guanidinobutanoate + Ammonia (R03180, EC 3.5.1.4). Catalysed by amidase: NCTC13098_02419, mdlY.
  L-Arginine <=> D-Arginine (R00567, EC 5.1.1.10). Catalysed by amino-acid racemase: ygeA.
  Indole <=> L-Tryptophan. L-Serine + Indole <=> L-Tryptophan + H2O (R00674, EC 4.2.1.20). Catalysed by tryptophan synthase alpha chain: trpA; tryptophan synthase beta chain: trpB.
  3-Dehydroshikimate <=> Shikimate. Shikimate + PQQ <=> 3-Dehydroshikimate + PQQH2 (R02415, EC 1.1.5.8). Catalysed by quinate dehydrogenase (quinone): quiA_3 (NCTC13098_03956).
  Pyridoxal phosphate <=> Pyridoxamine phosphate. Pyridoxamine phosphate + H2O + Oxygen <=> Pyridoxal phosphate + Ammonia + Hydrogen peroxide (R00277, EC 1.4.3.5). Catalysed by pyridoxamine 5'-phosphate oxidase: pdxH.
  Pyridoxamine phosphate <=> Pyridoxamine. ATP + Pyridoxamine <=> ADP + Pyridoxamine phosphate (R02493, EC 2.7.1.35). Catalysed by pyridoxine kinase: pdxK, pdxY.
  D-Gluconic acid <=> D-Glucono-1,5-lactone. D-Glucono-1,5-lactone + H2O <=> D-Gluconic acid (R01519, EC 3.1.1.17). Catalysed by gluconolactonase: gnl.
  D-Gluconic acid <=> 6-Phospho-D-gluconate. ATP + D-Gluconic acid <=> ADP + 6-Phospho-D-gluconate (R01737, EC 2.7.1.12). Catalysed by gluconokinase: gntK_1 (NCTC13098_00398), gntK_2 (NCTC13098_06274).
  2-Dehydro-3-deoxy-D-gluconate <=> (4S)-4,6-Dihydroxy-2,5-dioxohexanoate. 2-Dehydro-3-deoxy-D-gluconate + NAD+ <=> (4S)-4,6-Dihydroxy-2,5-dioxohexanoate + NADH + H+ (R01542, EC 1.1.1.127). Catalysed by 2-dehydro-3-deoxy-D-gluconate 5-dehydrogenase: kduD_1 (NCTC13098_01252), kduD_2 (NCTC13098_04189).
  O-Phospho-L-serine <=> L-Cysteine. O-Phospho-L-serine + Hydrogen sulfide <=> L-Cysteine + Orthophosphate (R07274, EC 2.5.1.47). Catalysed by cysteine synthase: cysK_1, cysK_3.
  Thiamine <=> 5-(2-Hydroxyethyl)-4-methylthiazole + 4-Amino-5-hydroxymethyl-2-methylpyrimidine. Thiamine + H2O <=> 4-Amino-5-hydroxymethyl-2-methylpyrimidine + 5-(2-Hydroxyethyl)-4-methylthiazole + H+ (R02133, EC 3.5.99.2). Catalysed by thiaminase (transcriptional activator TenA): tenA (NCTC13098_03722).
  Thiamine <=> Thiamin monophosphate. ATP + Thiamine <=> ADP + Thiamin monophosphate (R02134, EC 2.7.1.89). Catalysed by thiamine kinase: thiK (NCTC13098_04440).
  4-Amino-5-aminomethyl-2-methylpyrimidine <=> 4-Amino-5-hydroxymethyl-2-methylpyrimidine. 4-Amino-5-aminomethyl-2-methylpyrimidine + H2O <=> 4-Amino-5-hydroxymethyl-2-methylpyrimidine + Ammonia (R09993, EC 3.5.99.2). Catalysed by thiaminase (transcriptional activator TenA): tenA.
  Thymine <=> Thymidine. Thymidine + Orthophosphate <=> Thymine + 2-Deoxy-D-ribose 1-phosphate (R01570, EC 2.4.2.2, 2.4.2.4). Catalysed by thymidine phosphorylase: deoA_3 (NCTC13098_06359); purine/pyrimidine-nucleoside phosphorylase: NCTC13098_05862.
  Thymidine <=> dTMP. ATP + Thymidine <=> ADP + dTMP (R01567, EC 2.7.1.21). Catalysed by thymidine kinase: tdk (NCTC13098_03033).
  dTTP <=> dTMP. dTTP + H2O <=> dTMP + Diphosphate (R11323, EC 3.6.1.9, 3.6.1.-). Catalysed by nucleoside triphosphate diphosphatase: mazG; nucleoside triphosphate pyrophosphatase: yhdE.
  dTMP <=> Thymine. dTMP + H2O <=> Thymine + 2-Deoxy-D-ribose 1-phosphate (R12956, EC 3.2.2.10). Catalysed by pyrimidine/purine-5'-nucleotide nucleosidase: ygdH.
  Thymidine <=> dTMP. dTMP + H2O <=> Thymidine + Orthophosphate (R01569, EC 3.1.3.5, 3.1.3.89, 3.1.3.-). Catalysed by 5'-nucleotidase: nagD; 5'/3'-nucleotidase: surE; 5'-deoxynucleotidase: yfbR; pyrimidine 5'-nucleotidase: yjjG; 5'-nucleotidase / UDP-sugar diphosphatase: ushA_2.
  7,8-Diaminononanoate <=> 8-Amino-7-(carboxyamino)nonanoate. 7,8-Diaminononanoate + CO2 <=> 8-Amino-7-(carboxyamino)nonanoate (R12933, EC 6.3.3.3). Catalysed by dethiobiotin synthetase: bioD1_1, bioD1_2.
  3-Hydroxypimeloyl-CoA <=> 3-Oxopimeloyl-CoA. 3-Hydroxypimeloyl-CoA + NAD+ <=> 3-Oxopimeloyl-CoA + NADH + H+ (R05305, EC 1.1.1.35). Catalysed by 3-hydroxyacyl-CoA dehydrogenase / enoyl-CoA hydratase / 3-hydroxybutyryl-CoA epimerase: fadJ; 3-hydroxyacyl-CoA dehydrogenase / enoyl-CoA hydratase / 3-hydroxybutyryl-CoA epimerase / enoyl-CoA isomerase: fadB.
  3-Oxopimeloyl-CoA <=> Glutaryl-CoA. 3-Oxopimeloyl-CoA + CoA <=> Glutaryl-CoA + Acetyl-CoA (R05586, EC 2.3.1.16). Catalysed by acetyl-CoA acyltransferase: fadI_2, fadA.
  Biotin <=> Biotinyl-5'-AMP. ATP + Biotin <=> Diphosphate + Biotinyl-5'-AMP (R01074, EC 6.3.4.15). Catalysed by BirA family transcriptional regulator, biotin operon repressor / biotin---[acetyl-CoA-carboxylase] ligase: birA (NCTC13098_06960).
  Biotinyl-5'-AMP <=> Holo-[carboxylase]. Biotinyl-5'-AMP + Apo-[carboxylase] <=> AMP + Holo-[carboxylase] (R05145, EC 6.3.4.15). Catalysed by BirA family transcriptional regulator, biotin operon repressor / biotin---[acetyl-CoA-carboxylase] ligase: birA.
  (S)-Allantoin <=> (R)(-)-Allantoin (R03925, EC 5.1.99.3). Catalysed by allantoin racemase: NCTC13098_04809.
  Allantoate <=> (S)-Ureidoglycine. Allantoate + H2O <=> (S)-Ureidoglycine + Ammonia + CO2 (R02423, EC 3.5.3.9). Catalysed by allantoate deiminase: amaB_1 (NCTC13098_04790).
  Urea <=> Urea-1-carboxylate. ATP + Urea + HCO3- <=> ADP + Orthophosphate + Urea-1-carboxylate (R00774, EC 6.3.4.6). Catalysed by urea/guanidine carboxylase: accA1 (NCTC13098_03737).
  Urea-1-carboxylate <=> CO2. Urea-1-carboxylate + H2O <=> 2 CO2 + 2 Ammonia (R00005, EC 3.5.1.54). Catalysed by allophanate hydrolase: gatA_1 (NCTC13098_03736).
  Urea <=> HCO3-. Urea + 2 H2O <=> HCO3- + 2 Ammonia (R13420, EC 3.5.1.5). Catalysed by urease subunit alpha: ureC_2 (NCTC13098_00868); urease subunit beta: ureB (NCTC13098_00870); urease subunit gamma: ureA (NCTC13098_00871).
  HCO3- <=> CO2. HCO3- + H+ <=> CO2 + H2O (R10092, EC 4.2.1.1). Catalysed by carbonic anhydrase: NCTC13098_02244, cynT (NCTC13098_03263), can (NCTC13098_06143).
  Starch <=> Dextrin. Starch <=> Dextrin + Maltose (R02112, EC 3.2.1.1). Catalysed by alpha-amylase: malS (NCTC13098_00201), NCTC13098_02651.
  Maltodextrin <=> Maltose. Maltodextrin + H2O <=> Maltose (R11262, EC 3.2.1.1). Catalysed by alpha-amylase: malS, NCTC13098_02651.
  Maltose <=> D-Glucose. Maltose + H2O <=> 2 D-Glucose (R00028, EC 3.2.1.20). Catalysed by alpha-glucosidase: malL_2, tvaI.
  Maltose <=> D-Glucose. Amylose + n D-Glucose <=> n Maltose (R05196, EC 2.4.1.25). Catalysed by 4-alpha-glucanotransferase: malQ.
  Tetrahydrobiopterin <=> 7,8-Dihydrobiopterin. Tetrahydrobiopterin + NADP+ <=> 7,8-Dihydrobiopterin + NADPH + H+ (R11765, EC 1.5.1.3). Catalysed by dihydrofolate reductase: folA.
  Naringenin <=> Naringenin 7-O-beta-D-glucoside. Naringenin 7-O-beta-D-glucoside + H2O <=> Naringenin + beta-D-Glucose (R13081, EC 3.2.1.21). Catalysed by beta-glucosidase: bglX_2, bglB_1.
  N-Acetylneuraminate <=> N-Acetyl-D-mannosamine. N-Acetylneuraminate <=> N-Acetyl-D-mannosamine + Pyruvate (R01811, EC 4.1.3.3). Catalysed by N-acetylneuraminate lyase: nanA (NCTC13098_00644).
  Tyramine <=> 4-Hydroxyphenylacetaldehyde. Tyramine + H2O + Oxygen <=> 4-Hydroxyphenylacetaldehyde + Ammonia + Hydrogen peroxide (R02382, EC 1.4.3.21). Catalysed by primary-amine oxidase: maoA.
  L-2,4-Diaminobutanoate <=> 1,3-Diaminopropane. L-2,4-Diaminobutanoate <=> 1,3-Diaminopropane + CO2 (R07650, EC 4.1.1.86). Catalysed by L-2,4-diaminobutyrate decarboxylase: ddc (NCTC13098_03727).
  1,3-Diaminopropane <=> 3-Aminopropanal. 1,3-Diaminopropane + Oxygen + H2O <=> 3-Aminopropanal + Ammonia + Hydrogen peroxide (R03139, EC 1.4.3.21). Catalysed by primary-amine oxidase: maoA.
  (S)-4-Hydroxymandelonitrile <=> Dhurrin. Dhurrin + H2O <=> (S)-4-Hydroxymandelonitrile + beta-D-Glucose (R10035, EC 3.2.1.21). Catalysed by beta-glucosidase: bglX_2, bglB_1.
  Reduced FMN <=> FMN. Reduced FMN + NADP+ <=> FMN + NADPH + H+ (R05706, EC 1.5.1.38). Catalysed by FMN reductase: ssuE.
  Reduced FMN <=> Prenylated FMNH2. Dimethylallyl phosphate + Reduced FMN <=> Prenylated FMNH2 + Orthophosphate (R11225, EC 2.5.1.129). Catalysed by flavin prenyltransferase: pad1.
  2-Hydroxyhepta-2,4-dienedioate <=> 2,4-Dihydroxyhept-2-enedioate. 2-Hydroxyhepta-2,4-dienedioate + H2O <=> 2,4-Dihydroxyhept-2-enedioate (R06897, EC 4.2.1.-). Catalysed by 2-oxo-hept-3-ene-1,7-dioate hydratase: xylJ (NCTC13098_06422).
  2-Oxohept-3-enedioate <=> 2,4-Dihydroxyhept-2-enedioate. 2-Oxohept-3-enedioate + H2O <=> 2,4-Dihydroxyhept-2-enedioate (R04132, EC 4.2.1.-). Catalysed by 2-oxo-hept-3-ene-1,7-dioate hydratase: xylJ.
  L-Ribulose 5-phosphate <=> L-Ribulose. ATP + L-Ribulose <=> ADP + L-Ribulose 5-phosphate (R02439, EC 2.7.1.16). Catalysed by L-ribulokinase: araB_2.
  S-(Hydroxymethyl)glutathione <=> S-Formylglutathione. S-(Hydroxymethyl)glutathione + NAD+ <=> S-Formylglutathione + NADH + H+ (R06983, EC 1.1.1.284). Catalysed by S-(hydroxymethyl)glutathione dehydrogenase / alcohol dehydrogenase: frmA_2.
  S-Formylglutathione <=> Formate. S-Formylglutathione + H2O <=> Formate + Glutathione (R00527, EC 3.1.2.12). Catalysed by S-formylglutathione hydrolase: yeiG (NCTC13098_02119).
  Molybdoenzyme molybdenum cofactor <=> Guanylyl molybdenum cofactor. Molybdoenzyme molybdenum cofactor + GTP <=> Guanylyl molybdenum cofactor + Diphosphate (R11581, EC 2.7.7.77). Catalysed by molybdenum cofactor guanylyltransferase: mobA_2 (NCTC13098_07171).
  Molybdoenzyme molybdenum cofactor <=> Cytidylyl molybdenum cofactor. Molybdoenzyme molybdenum cofactor + CTP <=> Cytidylyl molybdenum cofactor + Diphosphate (R11582, EC 2.7.7.76). Catalysed by molybdenum cofactor cytidylyltransferase: NCTC13098_02434.
  Ureidoacrylate <=> Aminoacrylate. Ureidoacrylate + H2O <=> Aminoacrylate + Carbamate (R09980, EC 3.5.1.110). Catalysed by ureidoacrylate peracid hydrolase: rutB_2.
  Dopamine <=> 3,4-Dihydroxyphenylacetaldehyde. Dopamine + H2O + Oxygen <=> 3,4-Dihydroxyphenylacetaldehyde + Ammonia + Hydrogen peroxide (R04300, EC 1.4.3.21). Catalysed by primary-amine oxidase: maoA.
